One subsystem of AGORA2 Escherichia coli KTE231, a genome-scale metabolic model of Escherichia coli KTE231, version 2.01: 1151 reactions (part 5 of 6).

768. 3-(n-Morpholino)Propanesulfonic Acid diffusion extracellular to periplasm
   3-(n-Morpholino)Propanesulfonic Acid [extracellular space] <=> 3-(n-Morpholino)Propanesulfonic Acid [periplasm]

769. MOPS transport via ABC system, periplasmatic
   ATP [cytosol] + Water [cytosol] + 3-(n-Morpholino)Propanesulfonic Acid [periplasm] => ADP [cytosol] + proton [cytosol] + 3-(n-Morpholino)Propanesulfonic Acid [cytosol] + hydrogenphosphate [cytosol]

770. Menaquinone 7 secretion, periplasmatic
   Menaquinone 7 [cytosol] => Menaquinone 7 [periplasm]

771. Menaquinone 7 diffusion extracellular to periplasm
   Menaquinone 7 [extracellular space] <=> Menaquinone 7 [periplasm]

772. Morphine 3-Glucuronide diffusion extracellular to periplasm
   Morphine 3-Glucuronide [extracellular space] <=> Morphine 3-Glucuronide [periplasm]

773. Glucuronate transport in via proton symport Morphine 3-Glucuronide, periplasmatic
   proton [periplasm] + Morphine 3-Glucuronide [periplasm] => proton [cytosol] + Morphine 3-Glucuronide [cytosol]

774. Morphine 6-Glucuronide diffusion extracellular to periplasm
   Morphine 6-Glucuronide [extracellular space] <=> Morphine 6-Glucuronide [periplasm]

775. Glucuronate transport in via proton symport Morphine 6-Glucuronide, periplasmatic
   proton [periplasm] + Morphine 6-Glucuronide [periplasm] => proton [cytosol] + Morphine 6-Glucuronide [cytosol]

776. beta-glucuronidase reaction product export Morphine, periplasmatic
   Morphine [cytosol] => Morphine [periplasm]

777. Morphine diffusion extracellular to periplasm
   Morphine [extracellular space] <=> Morphine [periplasm]

778. methanesulfonate diffusion extracellular to periplasm
   methanesulfonate [extracellular space] <=> methanesulfonate [periplasm]

779. methanesulfonate transport via ABC system (periplasm), periplasmatic
   ATP [cytosol] + Water [cytosol] + methanesulfonate [periplasm] => ADP [cytosol] + proton [cytosol] + methanesulfonate [cytosol] + hydrogenphosphate [cytosol]

780. Transport of Thf, Extracellular , periplasmatic
   5-Methyltetrahydrofolate [cytosol] => 5-Methyltetrahydrofolate [periplasm]

781. Metronidazole Beta-D-Glucuronide diffusion extracellular to periplasm
   Metronidazole Beta-D-Glucuronide [extracellular space] <=> Metronidazole Beta-D-Glucuronide [periplasm]

782. Glucuronate transport in via proton symport Metronidazole Beta-D-Glucuronide, periplasmatic
   proton [periplasm] + Metronidazole Beta-D-Glucuronide [periplasm] => proton [cytosol] + Metronidazole Beta-D-Glucuronide [cytosol]

783. beta-glucuronidase reaction product export Metronidazole, periplasmatic
   Metronidazole [cytosol] => Metronidazole [periplasm]

784. Metronidazole diffusion extracellular to periplasm
   Metronidazole [extracellular space] <=> Metronidazole [periplasm]

785. Sodium diffusion extracellular to periplasm
   Sodium [extracellular space] <=> Sodium [periplasm]

786. Nicotinic acid transport by proton symport reversible, periplasmatic
   proton [cytosol] + Nicotinate [cytosol] <=> proton [periplasm] + Nicotinate [periplasm]

787. Nicotinate diffusion extracellular to periplasm
   Nicotinate [extracellular space] <=> Nicotinate [periplasm]

788. Sodium Proton Antiporter (H:Na Is 1:1), periplasmatic
   proton [periplasm] + Sodium [cytosol] <=> proton [cytosol] + Sodium [periplasm]

789. Nicotinamide transport by proton symport reversible, periplasmatic
   proton [cytosol] + Nicotinamide [cytosol] <=> proton [periplasm] + Nicotinamide [periplasm]

790. Nicotinamide diffusion extracellular to periplasm
   Nicotinamide [extracellular space] <=> Nicotinamide [periplasm]

791. Nitrosochloramphenicol diffusion extracellular to periplasm
   Nitrosochloramphenicol [extracellular space] <=> Nitrosochloramphenicol [periplasm]

792. Transport of Ammonium ion, periplasmatic
   Ammonium [periplasm] <=> Ammonium [cytosol]

793. Ammonium diffusion extracellular to periplasm
   Ammonium [extracellular space] <=> Ammonium [periplasm]

794. NMN diffusion extracellular to periplasm
   NMN [extracellular space] <=> NMN [periplasm]

795. NMN permease, periplasmatic
   NMN [periplasm] => NMN [cytosol]

796. Nitrite diffusion extracellular to periplasm
   Nitrite [extracellular space] <=> Nitrite [periplasm]

797. nitrite transport in via proton symport, irreversible, periplasmatic
   proton [periplasm] + Nitrite [periplasm] => proton [cytosol] + Nitrite [cytosol]

798. nitrate transport in via nitrite antiport, periplasmatic
   Nitrite [cytosol] + Nitrate [periplasm] => Nitrite [periplasm] + Nitrate [cytosol]

799. Nitrate diffusion extracellular to periplasm
   Nitrate [extracellular space] <=> Nitrate [periplasm]

800. nitrate transport via ABC system, periplasmatic, EC 3.6.3.26
   ATP [cytosol] + Water [cytosol] + Nitrate [periplasm] => ADP [cytosol] + proton [cytosol] + Nitrate [cytosol] + hydrogenphosphate [cytosol]

801. nitrate transport in via proton symport, periplasmatic
   proton [periplasm] + Nitrate [periplasm] => proton [cytosol] + Nitrate [cytosol]

802. Nisoldipine (M5) Glucuronide diffusion extracellular to periplasm
   Nisoldipine (M5) Glucuronide [extracellular space] <=> Nisoldipine (M5) Glucuronide [periplasm]

803. Glucuronate transport in via proton symport Nisoldipine (M5) Glucuronide, periplasmatic
   proton [periplasm] + Nisoldipine (M5) Glucuronide [periplasm] => proton [cytosol] + Nisoldipine (M5) Glucuronide [cytosol]

804. beta-glucuronidase reaction product export Nisoldipine (M5), periplasmatic
   Nisoldipine (M5) [cytosol] => Nisoldipine (M5) [periplasm]

805. Nisoldipine (M5) diffusion extracellular to periplasm
   Nisoldipine (M5) [extracellular space] <=> Nisoldipine (M5) [periplasm]

806. Norverapamil Glucuronide diffusion extracellular to periplasm
   Norverapamil Glucuronide [extracellular space] <=> Norverapamil Glucuronide [periplasm]

807. Glucuronate transport in via proton symport Norverapamil Glucuronide, periplasmatic
   proton [periplasm] + Norverapamil Glucuronide [periplasm] => proton [cytosol] + Norverapamil Glucuronide [cytosol]

808. Norverapamil diffusion extracellular to periplasm
   Norverapamil [extracellular space] <=> Norverapamil [periplasm]

809. Nitrazepam, Benzalin, Neozepam diffusion extracellular to periplasm
   Nitrazepam, Benzalin, Neozepam [extracellular space] <=> Nitrazepam, Benzalin, Neozepam [periplasm]

810. N-Hydroxylated Phenacetin Glucuronide diffusion extracellular to periplasm
   N-Hydroxylated Phenacetin Glucuronide [extracellular space] <=> N-Hydroxylated Phenacetin Glucuronide [periplasm]

811. Glucuronate transport in via proton symport N-Hydroxylated Phenacetin Glucuronide, periplasmatic
   N-Hydroxylated Phenacetin Glucuronide [periplasm] + proton [periplasm] => N-Hydroxylated Phenacetin Glucuronide [cytosol] + proton [cytosol]

812. beta-glucuronidase reaction product export N-Hydroxylated Phenacetin, periplasmatic
   N-Hydroxylated Phenacetin [cytosol] => N-Hydroxylated Phenacetin [periplasm]

813. N-Hydroxylated Phenacetin diffusion extracellular to periplasm
   N-Hydroxylated Phenacetin [extracellular space] <=> N-Hydroxylated Phenacetin [periplasm]

814. O2 transport in via diffusion, periplasmatic
   O2 [periplasm] => O2 [cytosol]

815. O2 diffusion extracellular to periplasm
   O2 [extracellular space] <=> O2 [periplasm]

816. octadecanoate (n-C18:0) diffusion extracellular to periplasm
   octadecanoate (n-C18:0) [extracellular space] <=> octadecanoate (n-C18:0) [periplasm]

817. Octadecanoate transport via proton symport, periplasmatic
   proton [periplasm] + octadecanoate (n-C18:0) [periplasm] => proton [cytosol] + octadecanoate (n-C18:0) [cytosol]

818. O-Desmethylepigalantamine Glucuronide diffusion extracellular to periplasm
   O-Desmethylepigalantamine Glucuronide [extracellular space] <=> O-Desmethylepigalantamine Glucuronide [periplasm]

819. Glucuronate transport in via proton symport O-Desmethylepigalantamine Glucuronide, periplasmatic
   proton [periplasm] + O-Desmethylepigalantamine Glucuronide [periplasm] => proton [cytosol] + O-Desmethylepigalantamine Glucuronide [cytosol]

820. beta-glucuronidase reaction product export O-Desmethylepigalantamine, periplasmatic
   O-Desmethylepigalantamine [cytosol] => O-Desmethylepigalantamine [periplasm]

821. O-Desmethylepigalantamine diffusion extracellular to periplasm
   O-Desmethylepigalantamine [extracellular space] <=> O-Desmethylepigalantamine [periplasm]

822. O-Desmethylgalantamine Glucuronide diffusion extracellular to periplasm
   O-Desmethylgalantamine Glucuronide [extracellular space] <=> O-Desmethylgalantamine Glucuronide [periplasm]

823. Glucuronate transport in via proton symport O-Desmethylgalantamine Glucuronide, periplasmatic
   proton [periplasm] + O-Desmethylgalantamine Glucuronide [periplasm] => proton [cytosol] + O-Desmethylgalantamine Glucuronide [cytosol]

824. beta-glucuronidase reaction product export O-Desmethylgalantamine, periplasmatic
   O-Desmethylgalantamine [cytosol] => O-Desmethylgalantamine [periplasm]

825. O-Desmethylgalantamine diffusion extracellular to periplasm
   O-Desmethylgalantamine [extracellular space] <=> O-Desmethylgalantamine [periplasm]

826. Etravarine Monohydroxylated Glucuronide (M7) diffusion extracellular to periplasm
   Etravarine Monohydroxylated Glucuronide (M7) [extracellular space] <=> Etravarine Monohydroxylated Glucuronide (M7) [periplasm]

827. Glucuronate transport in via proton symport Etravarine Monohydroxylated Glucuronide (M7), periplasmatic
   proton [periplasm] + Etravarine Monohydroxylated Glucuronide (M7) [periplasm] => proton [cytosol] + Etravarine Monohydroxylated Glucuronide (M7) [cytosol]

828. beta-glucuronidase reaction product export Etravarine Monohydroxylated (M1  M2  M3), periplasmatic
   Etravarine Monohydroxylated (M1, M2, M3) [cytosol] => Etravarine Monohydroxylated (M1, M2, M3) [periplasm]

829. Etravarine Monohydroxylated (M1, M2, M3) diffusion extracellular to periplasm
   Etravarine Monohydroxylated (M1, M2, M3) [extracellular space] <=> Etravarine Monohydroxylated (M1, M2, M3) [periplasm]

830. Phenobarbital O-Glucuronide diffusion extracellular to periplasm
   Phenobarbital O-Glucuronide [extracellular space] <=> Phenobarbital O-Glucuronide [periplasm]

831. Glucuronate transport in via proton symport Phenobarbital O-Glucuronide, periplasmatic
   proton [periplasm] + Phenobarbital O-Glucuronide [periplasm] => proton [cytosol] + Phenobarbital O-Glucuronide [cytosol]

832. beta-glucuronidase reaction product export P-Hydroxyphenobarbital, periplasmatic
   P-Hydroxyphenobarbital [cytosol] => P-Hydroxyphenobarbital [periplasm]

833. P-Hydroxyphenobarbital diffusion extracellular to periplasm
   P-Hydroxyphenobarbital [extracellular space] <=> P-Hydroxyphenobarbital [periplasm]

834. Oxalate secretion by diffusion, periplasmatic
   oxalate(2-) [cytosol] => oxalate(2-) [periplasm]

835. oxalate(2-) diffusion extracellular to periplasm
   oxalate(2-) [extracellular space] <=> oxalate(2-) [periplasm]

836. phenylacetate diffusion extracellular to periplasm
   phenylacetate [extracellular space] <=> phenylacetate [periplasm]

837. phenylacetate transport in via proton symporter, periplasmatic
   proton [periplasm] + phenylacetate [periplasm] <=> proton [cytosol] + phenylacetate [cytosol]

838. Lead diffusion extracellular to periplasm
   Lead [extracellular space] <=> Lead [periplasm]

839. Lead (Pb+2) ABC transporter, periplasmatic
   ATP [cytosol] + Water [cytosol] + Lead [cytosol] => ADP [cytosol] + proton [cytosol] + Lead [periplasm] + hydrogenphosphate [cytosol]

840. p-Cresol diffusion extracellular to periplasm
   p-Cresol [extracellular space] <=> p-Cresol [periplasm]

841. p-cresol transport via proton symport, periplasmatic
   proton [periplasm] + p-Cresol [periplasm] <=> proton [cytosol] + p-Cresol [cytosol]

842. Protoheme diffusion extracellular to periplasm
   Protoheme [extracellular space] <=> Protoheme [periplasm]

843. Heme transport via ABC system, periplasmatic
   ATP [cytosol] + Water [cytosol] + Protoheme [periplasm] => ADP [cytosol] + proton [cytosol] + Protoheme [cytosol] + hydrogenphosphate [cytosol]

844. L-phenylalanine diffusion extracellular to periplasm
   L-phenylalanine [extracellular space] <=> L-phenylalanine [periplasm]

845. L-phenylalanine transport via proton symport, periplasmatic
   proton [periplasm] + L-phenylalanine [periplasm] => proton [cytosol] + L-phenylalanine [cytosol]

846. Transport of L-Phenylalanine  via Diffusion, periplasmatic
   L-phenylalanine [periplasm] <=> L-phenylalanine [cytosol]

847. 3-(3-Hydroxyphenyl)Propionate Glucuronide diffusion extracellular to periplasm
   3-(3-Hydroxyphenyl)Propionate Glucuronide [extracellular space] <=> 3-(3-Hydroxyphenyl)Propionate Glucuronide [periplasm]

848. Glucuronate transport in via proton symport 3-(3-Hydroxyphenyl)Propionate Glucuronide, periplasmatic
   proton [periplasm] + 3-(3-Hydroxyphenyl)Propionate Glucuronide [periplasm] => proton [cytosol] + 3-(3-Hydroxyphenyl)Propionate Glucuronide [cytosol]

849. beta-glucuronidase reaction product export 3-(3-hydroxyphenyl)propionate, periplasmatic
   p-hydroxyphenylpropionic acid [cytosol] => p-hydroxyphenylpropionic acid [periplasm]

850. p-hydroxyphenylpropionic acid diffusion extracellular to periplasm
   p-hydroxyphenylpropionic acid [extracellular space] <=> p-hydroxyphenylpropionic acid [periplasm]

851. Phenacetin Glucuronide diffusion extracellular to periplasm
   Phenacetin Glucuronide [extracellular space] <=> Phenacetin Glucuronide [periplasm]

852. Glucuronate transport in via proton symport Phenacetin Glucuronide, periplasmatic
   proton [periplasm] + Phenacetin Glucuronide [periplasm] => proton [cytosol] + Phenacetin Glucuronide [cytosol]

853. Pimelate diffusion extracellular to periplasm
   Pimelate [extracellular space] <=> Pimelate [periplasm]

854. pimelate transport via diffusion, reversible, periplasmatic
   Pimelate [periplasm] <=> Pimelate [cytosol]

855. phosphate transport via ABC system, periplasmatic
   ATP [cytosol] + Water [cytosol] + hydrogenphosphate [periplasm] => ADP [cytosol] + proton [cytosol] + 2 hydrogenphosphate [cytosol]

856. PIt6b irreversible, periplasmatic
   proton [periplasm] + hydrogenphosphate [periplasm] => proton [cytosol] + hydrogenphosphate [cytosol]

857. PIt7ir, periplasmatic
   3 Sodium [periplasm] + hydrogenphosphate [periplasm] => 3 Sodium [cytosol] + hydrogenphosphate [cytosol]

858. hydrogenphosphate diffusion extracellular to periplasm
   hydrogenphosphate [extracellular space] <=> hydrogenphosphate [periplasm]

859. (R)-Pantothenate diffusion extracellular to periplasm
   (R)-Pantothenate [extracellular space] <=> (R)-Pantothenate [periplasm]

860. Pantothenate sodium symporter, periplasmatic
   Sodium [periplasm] + (R)-Pantothenate [periplasm] => Sodium [cytosol] + (R)-Pantothenate [cytosol]

861. Propionate transport via proton symport reversible, periplasmatic
   proton [cytosol] + Propionate [cytosol] <=> proton [periplasm] + Propionate [periplasm]

862. propionate diffusion extracellular to periplasm
   Propionate [extracellular space] <=> Propionate [periplasm]

863. Diphosphate exporter, periplasmatic
   Diphosphate [cytosol] => Diphosphate [periplasm]

864. Diphosphate diffusion extracellular to periplasm
   Diphosphate [extracellular space] <=> Diphosphate [periplasm]

865. Phenylpropanoate diffusion extracellular to periplasm
   Phenylpropanoate [extracellular space] <=> Phenylpropanoate [periplasm]

866. 3-phenylpropionate transport via proton symport, reversible, periplasmatic
   proton [periplasm] + Phenylpropanoate [periplasm] <=> proton [cytosol] + Phenylpropanoate [cytosol]

867. Probenecid Acyl Beta-D-Glucuronide diffusion extracellular to periplasm
   Probenecid Acyl Beta-D-Glucuronide [extracellular space] <=> Probenecid Acyl Beta-D-Glucuronide [periplasm]

868. Glucuronate transport in via proton symport Probenecid Acyl Beta-D-Glucuronide, periplasmatic
   proton [periplasm] + Probenecid Acyl Beta-D-Glucuronide [periplasm] => proton [cytosol] + Probenecid Acyl Beta-D-Glucuronide [cytosol]

869. beta-glucuronidase reaction product export Probenecid, periplasmatic
   Probenecid [cytosol] => Probenecid [periplasm]

870. Probenecid diffusion extracellular to periplasm
   Probenecid [extracellular space] <=> Probenecid [periplasm]

871. Prontosil Glucuronide diffusion extracellular to periplasm
   Prontosil Glucuronide [extracellular space] <=> Prontosil Glucuronide [periplasm]

872. Glucuronate transport in via proton symport Prontosil Glucuronide, periplasmatic
   proton [periplasm] + Prontosil Glucuronide [periplasm] => proton [cytosol] + Prontosil Glucuronide [cytosol]

873. beta-glucuronidase reaction product export Prontosil, periplasmatic
   Prontosil [cytosol] => Prontosil [periplasm]

874. Prontosil diffusion extracellular to periplasm
   Prontosil [extracellular space] <=> Prontosil [periplasm]

875. Propranolol Glucuronide diffusion extracellular to periplasm
   Propranolol Glucuronide [extracellular space] <=> Propranolol Glucuronide [periplasm]

876. Glucuronate transport in via proton symport Propranolol Glucuronide, periplasmatic
   proton [periplasm] + Propranolol Glucuronide [periplasm] => proton [cytosol] + Propranolol Glucuronide [cytosol]

877. beta-glucuronidase reaction product export Propranolol, periplasmatic
   Propranolol [cytosol] => Propranolol [periplasm]

878. Propranolol diffusion extracellular to periplasm
   Propranolol [extracellular space] <=> Propranolol [periplasm]

879. L-proline diffusion extracellular to periplasm
   L-proline [extracellular space] <=> L-proline [periplasm]

880. Transport of Proline via Pat4, periplasmatic
   L-proline [periplasm] <=> L-proline [cytosol]

881. L-proline transport via ABC system, periplasmatic
   ATP [cytosol] + Water [cytosol] + L-proline [periplasm] => ADP [cytosol] + proton [cytosol] + hydrogenphosphate [cytosol] + L-proline [cytosol]

882. L proline transport in via proton symport, periplasmatic
   proton [periplasm] + L-proline [periplasm] => proton [cytosol] + L-proline [cytosol]

883. Na+/Proline-L Symporter, periplasmatic
   Sodium [periplasm] + L-proline [periplasm] => Sodium [cytosol] + L-proline [cytosol]

884. Paroxetine Mii Glucuronide diffusion extracellular to periplasm
   Paroxetine Mii Glucuronide [extracellular space] <=> Paroxetine Mii Glucuronide [periplasm]

885. Glucuronate transport in via proton symport Paroxetine Mii Glucuronide, periplasmatic
   proton [periplasm] + Paroxetine Mii Glucuronide [periplasm] => proton [cytosol] + Paroxetine Mii Glucuronide [cytosol]

886. beta-glucuronidase reaction product export Paroxetine Mii, periplasmatic
   Paroxetine Mii [cytosol] => Paroxetine Mii [periplasm]

887. Paroxetine Mii diffusion extracellular to periplasm
   Paroxetine Mii [extracellular space] <=> Paroxetine Mii [periplasm]

888. Paroxetine Mi Glucuronide diffusion extracellular to periplasm
   Paroxetine Mi Glucuronide [extracellular space] <=> Paroxetine Mi Glucuronide [periplasm]

889. Glucuronate transport in via proton symport Paroxetine Mi Glucuronide, periplasmatic
   proton [periplasm] + Paroxetine Mi Glucuronide [periplasm] => proton [cytosol] + Paroxetine Mi Glucuronide [cytosol]

890. beta-glucuronidase reaction product export Paroxetine Mi, periplasmatic
   Paroxetine Mi [cytosol] => Paroxetine Mi [periplasm]

891. Paroxetine Mi diffusion extracellular to periplasm
   Paroxetine Mi [extracellular space] <=> Paroxetine Mi [periplasm]

892. Putrescine diffusion extracellular to periplasm
   Putrescine [extracellular space] <=> Putrescine [periplasm]

893. Putrescine-ABC transport, periplasmatic, EC 3.6.3.31
   ATP [cytosol] + Water [cytosol] + Putrescine [periplasm] => ADP [cytosol] + proton [cytosol] + hydrogenphosphate [cytosol] + Putrescine [cytosol]

894. putrescine excretion (cytosol to extracellular), periplasmatic
   Putrescine [cytosol] => Putrescine [periplasm]

895. pitavastatin-glucuronide diffusion extracellular to periplasm
   pitavastatin-glucuronide [extracellular space] <=> pitavastatin-glucuronide [periplasm]

896. Glucuronate transport in via proton symport pitavastatin-glucuronide, periplasmatic
   proton [periplasm] + pitavastatin-glucuronide [periplasm] => proton [cytosol] + pitavastatin-glucuronide [cytosol]

897. beta-glucuronidase reaction product export pitavastatin, periplasmatic
   pitavastatin [cytosol] => pitavastatin [periplasm]

898. pitavastatin diffusion extracellular to periplasm
   pitavastatin [extracellular space] <=> pitavastatin [periplasm]

899. pravastatin glucuronide diffusion extracellular to periplasm
   pravastatin glucuronide [extracellular space] <=> pravastatin glucuronide [periplasm]

900. Glucuronate transport in via proton symport pravastatin glucuronide, periplasmatic
   proton [periplasm] + pravastatin glucuronide [periplasm] => proton [cytosol] + pravastatin glucuronide [cytosol]

901. beta-glucuronidase reaction product export pravastatin, periplasmatic
   pravastatin [cytosol] => pravastatin [periplasm]

902. pravastatin diffusion extracellular to periplasm
   pravastatin [extracellular space] <=> pravastatin [periplasm]

903. Pyridoxamine diffusion extracellular to periplasm
   Pyridoxamine [extracellular space] <=> Pyridoxamine [periplasm]

904. Pyridoxamine transport via ECF transporter, periplasmatic
   ATP [cytosol] + Water [cytosol] + Pyridoxamine [periplasm] => ADP [cytosol] + proton [cytosol] + hydrogenphosphate [cytosol] + Pyridoxamine [cytosol]

905. Pyridoxine diffusion extracellular to periplasm
   Pyridoxine [extracellular space] <=> Pyridoxine [periplasm]

906. Pyridoxine transport via ECF transporter, periplasmatic
   ATP [cytosol] + Water [cytosol] + Pyridoxine [periplasm] => ADP [cytosol] + proton [cytosol] + hydrogenphosphate [cytosol] + Pyridoxine [cytosol]

907. Pyridoxal diffusion extracellular to periplasm
   Pyridoxal [extracellular space] <=> Pyridoxal [periplasm]

908. Pyridoxal transport via ECF transporter, periplasmatic
   ATP [cytosol] + Water [cytosol] + Pyridoxal [periplasm] => ADP [cytosol] + proton [cytosol] + hydrogenphosphate [cytosol] + Pyridoxal [cytosol]

909. Lactam N-Glucuronide Of R406 diffusion extracellular to periplasm
   Lactam N-Glucuronide Of R406 [extracellular space] <=> Lactam N-Glucuronide Of R406 [periplasm]

910. Glucuronate transport in via proton symport Lactam N-Glucuronide Of R406, periplasmatic
   proton [periplasm] + Lactam N-Glucuronide Of R406 [periplasm] => proton [cytosol] + Lactam N-Glucuronide Of R406 [cytosol]

911. beta-glucuronidase reaction product export R406, periplasmatic
   R406 [cytosol] => R406 [periplasm]

912. R406 diffusion extracellular to periplasm
   R406 [extracellular space] <=> R406 [periplasm]

913. Glucuronide R529 diffusion extracellular to periplasm
   Glucuronide R529 [extracellular space] <=> Glucuronide R529 [periplasm]

914. Glucuronate transport in via proton symport Glucuronide R529, periplasmatic
   proton [periplasm] + Glucuronide R529 [periplasm] => proton [cytosol] + Glucuronide R529 [cytosol]

915. beta-glucuronidase reaction product export R529, periplasmatic
   R529 [cytosol] => R529 [periplasm]

916. R529 diffusion extracellular to periplasm
   R529 [extracellular space] <=> R529 [periplasm]

917. R788 (Fostamatinib) diffusion extracellular to periplasm
   R788 (Fostamatinib) [extracellular space] <=> R788 (Fostamatinib) [periplasm]

918. regorafenib-N-?î?Ö-glucuronide diffusion extracellular to periplasm
   regorafenib-N-ß-glucuronide [extracellular space] <=> regorafenib-N-ß-glucuronide [periplasm]

919. Glucuronate transport in via proton symport regorafenib-glucuronide, periplasmatic
   proton [periplasm] + regorafenib-N-ß-glucuronide [periplasm] => proton [cytosol] + regorafenib-N-ß-glucuronide [cytosol]

920. beta-glucuronidase reaction product export regorafenib, periplasmatic
   Regorafenib [cytosol] => Regorafenib [periplasm]

921. Regorafenib diffusion extracellular to periplasm
   Regorafenib [extracellular space] <=> Regorafenib [periplasm]

922. Repaglinide Acyl-Beta-D-Glucuronide diffusion extracellular to periplasm
   Repaglinide Acyl-Beta-D-Glucuronide [extracellular space] <=> Repaglinide Acyl-Beta-D-Glucuronide [periplasm]

923. Glucuronate transport in via proton symport Repaglinide Acyl-Beta-D-Glucuronide, periplasmatic
   proton [periplasm] + Repaglinide Acyl-Beta-D-Glucuronide [periplasm] => proton [cytosol] + Repaglinide Acyl-Beta-D-Glucuronide [cytosol]

924. beta-glucuronidase reaction product export Repaglinide, periplasmatic
   Repaglinide [cytosol] => Repaglinide [periplasm]

925. Repaglinide diffusion extracellular to periplasm
   Repaglinide [extracellular space] <=> Repaglinide [periplasm]

926. Riboflavin diffusion extracellular to periplasm
   Riboflavin [extracellular space] <=> Riboflavin [periplasm]

927. riboflavin transport in via proton symport reversible, periplasmatic
   proton [periplasm] + Riboflavin [periplasm] <=> proton [cytosol] + Riboflavin [cytosol]

928. D-ribose diffusion extracellular to periplasm
   D-ribose [extracellular space] <=> D-ribose [periplasm]

929. D-ribose transport via ABC system, periplasmatic, EC 3.6.3.17
   ATP [cytosol] + Water [cytosol] + D-ribose [periplasm] => ADP [cytosol] + proton [cytosol] + hydrogenphosphate [cytosol] + D-ribose [cytosol]

930. D-ribose transport out via ABC system, periplasmatic
   ATP [cytosol] + Water [cytosol] + D-ribose [cytosol] => ADP [cytosol] + proton [cytosol] + hydrogenphosphate [cytosol] + D-ribose [periplasm]

931. L-Rhamnose diffusion extracellular to periplasm
   L-Rhamnose [extracellular space] <=> L-Rhamnose [periplasm]

932. L-rhamnose transport via proton symport, periplasmatic
   proton [periplasm] + L-Rhamnose [periplasm] <=> proton [cytosol] + L-Rhamnose [cytosol]

933. SKF 104557 Carbamyl Glucuronide diffusion extracellular to periplasm
   SKF 104557 Carbamyl Glucuronide [extracellular space] <=> SKF 104557 Carbamyl Glucuronide [periplasm]

934. Glucuronate transport in via proton symport SKF 104557 Carbamyl Glucuronide, periplasmatic
   proton [periplasm] + SKF 104557 Carbamyl Glucuronide [periplasm] => proton [cytosol] + SKF 104557 Carbamyl Glucuronide [cytosol]

935. beta-glucuronidase reaction product export SKF 104557  (N-Despropyl Ropinirole), periplasmatic
   SKF 104557 (N-Despropyl Ropinirole) [cytosol] => SKF 104557 (N-Despropyl Ropinirole) [periplasm]

936. SKF 104557  (N-Despropyl Ropinirole) diffusion extracellular to periplasm
   SKF 104557 (N-Despropyl Ropinirole) [extracellular space] <=> SKF 104557 (N-Despropyl Ropinirole) [periplasm]

937. SKF 96990 Glucuronide diffusion extracellular to periplasm
   SKF 96990 Glucuronide [extracellular space] <=> SKF 96990 Glucuronide [periplasm]

938. Glucuronate transport in via proton symport SKF 96990 Glucuronide, periplasmatic
   proton [periplasm] + SKF 96990 Glucuronide [periplasm] => proton [cytosol] + SKF 96990 Glucuronide [cytosol]

939. beta-glucuronidase reaction product export SKF 96990, periplasmatic
   SKF 96990 [cytosol] => SKF 96990 [periplasm]

940. SKF 96990 diffusion extracellular to periplasm
   SKF 96990 [extracellular space] <=> SKF 96990 [periplasm]

941. SKF 89124 Glucuronide diffusion extracellular to periplasm
   SKF 89124 Glucuronide [extracellular space] <=> SKF 89124 Glucuronide [periplasm]

942. Glucuronate transport in via proton symport SKF 89124 Glucuronide, periplasmatic
   proton [periplasm] + SKF 89124 Glucuronide [periplasm] => proton [cytosol] + SKF 89124 Glucuronide [cytosol]

943. beta-glucuronidase reaction product export Hydroxy Ropinirole, periplasmatic
   Hydroxy Ropinirole [cytosol] => Hydroxy Ropinirole [periplasm]

944. Hydroxy Ropinirole diffusion extracellular to periplasm
   Hydroxy Ropinirole [extracellular space] <=> Hydroxy Ropinirole [periplasm]

945. rosuvastatin-glucuronide diffusion extracellular to periplasm
   rosuvastatin-glucuronide [extracellular space] <=> rosuvastatin-glucuronide [periplasm]

946. Glucuronate transport in via proton symport rosuvastatin-glucuronide, periplasmatic
   proton [periplasm] + rosuvastatin-glucuronide [periplasm] => proton [cytosol] + rosuvastatin-glucuronide [cytosol]

947. beta-glucuronidase reaction product export rosuvastatin, periplasmatic
   rosuvastatin [cytosol] => rosuvastatin [periplasm]

948. rosuvastatin diffusion extracellular to periplasm
   rosuvastatin [extracellular space] <=> rosuvastatin [periplasm]

949. R-6-Hydroxywarfarin Glucuronate diffusion extracellular to periplasm
   R-6-Hydroxywarfarin Glucuronate [extracellular space] <=> R-6-Hydroxywarfarin Glucuronate [periplasm]

950. Glucuronate transport in via proton symport R-6-Hydroxywarfarin Glucuronate, periplasmatic
   R-6-Hydroxywarfarin Glucuronate [periplasm] + proton [periplasm] => R-6-Hydroxywarfarin Glucuronate [cytosol] + proton [cytosol]

951. beta-glucuronidase reaction product export R-6-Hydroxywarfarin, periplasmatic
   R-6-Hydroxywarfarin [cytosol] => R-6-Hydroxywarfarin [periplasm]

952. R-6-Hydroxywarfarin diffusion extracellular to periplasm
   R-6-Hydroxywarfarin [extracellular space] <=> R-6-Hydroxywarfarin [periplasm]

953. R-7-Hydroxy Warfarin Glucuronate diffusion extracellular to periplasm
   R-7-Hydroxy Warfarin Glucuronate [extracellular space] <=> R-7-Hydroxy Warfarin Glucuronate [periplasm]

954. Glucuronate transport in via proton symport R-7-Hydroxy Warfarin Glucuronate, periplasmatic
   R-7-Hydroxy Warfarin Glucuronate [periplasm] + proton [periplasm] => R-7-Hydroxy Warfarin Glucuronate [cytosol] + proton [cytosol]

955. beta-glucuronidase reaction product export R-7-Hydroxywarfarin, periplasmatic
   R-7-Hydroxywarfarin [cytosol] => R-7-Hydroxywarfarin [periplasm]

956. R-7-Hydroxywarfarin diffusion extracellular to periplasm
   R-7-Hydroxywarfarin [extracellular space] <=> R-7-Hydroxywarfarin [periplasm]

957. R-8-Hydroxywarfarin Glucuronate diffusion extracellular to periplasm
   R-8-Hydroxywarfarin Glucuronate [extracellular space] <=> R-8-Hydroxywarfarin Glucuronate [periplasm]

958. Glucuronate transport in via proton symport R-8-Hydroxywarfarin Glucuronate, periplasmatic
   R-8-Hydroxywarfarin Glucuronate [periplasm] + proton [periplasm] => R-8-Hydroxywarfarin Glucuronate [cytosol] + proton [cytosol]

959. beta-glucuronidase reaction product export R-8-Hydroxywarfarin, periplasmatic
   R-8-Hydroxywarfarin [cytosol] => R-8-Hydroxywarfarin [periplasm]

960. R-8-Hydroxywarfarin diffusion extracellular to periplasm
   R-8-Hydroxywarfarin [extracellular space] <=> R-8-Hydroxywarfarin [periplasm]

961. Salicin diffusion extracellular to periplasm
   Salicin [extracellular space] <=> Salicin [periplasm]

962. salicin transport via PEP:Pyr PTS, periplasmatic
   Phosphoenolpyruvate [cytosol] + Salicin [periplasm] => Pyruvate [cytosol] + Salicin 6-phosphate [cytosol]

963. D-glucitol diffusion extracellular to periplasm
   D-glucitol [extracellular space] <=> D-glucitol [periplasm]

964. D sorbitol transport via PEPPyr PTS, periplasmatic
   Phosphoenolpyruvate [cytosol] + D-glucitol [periplasm] => Pyruvate [cytosol] + D-Sorbitol 6-phosphate [cytosol]

965. beta-glucuronidase reaction product export Sb-611855 (Intermediate Of M3), periplasmatic
   Sb-611855 (Intermediate Of M3) [cytosol] => Sb-611855 (Intermediate Of M3) [periplasm]

966. Sb-611855 (Intermediate Of M3) diffusion extracellular to periplasm
   Sb-611855 (Intermediate Of M3) [extracellular space] <=> Sb-611855 (Intermediate Of M3) [periplasm]

967. beta-glucuronidase reaction product export Sb_Y (Intermediate Of M4), periplasmatic
   Sb_Y (Intermediate Of M4) [cytosol] => Sb_Y (Intermediate Of M4) [periplasm]

968. Sb_Y (Intermediate Of M4) diffusion extracellular to periplasm
   Sb_Y (Intermediate Of M4) [extracellular space] <=> Sb_Y (Intermediate Of M4) [periplasm]

969. SCH 488128 diffusion extracellular to periplasm
   SCH 488128 [extracellular space] <=> SCH 488128 [periplasm]

Subsystem: Transport, periplasmatic